# beta-Lactam resistance - Burkholderia pseudomallei K96243
KEGG pathway bps01501
Organism: Burkholderia pseudomallei K96243 (Prokaryotes > Bacteria > Betaproteobacteria > Burkholderia)
Projected from a reference pathway through KEGG orthologs, so not all of it need apply to this organism.
Class: Human Diseases > Drug resistance: antimicrobial

The beta-lactam antibiotics are the most widely used group of antibiotics, which exert their effect by interfering with the structural crosslinking of peptidoglycans in bacterial cell walls. Over the past decades, a rapid increase in the number of beta-lactam-resistant clinical isolates is observed. Bacterial resistance to beta-lactam antibiotics can be achieved by any of the following strategies: producing inactivating enzymes called beta-lactamases, altering the beta-lactam targets of penicillin-binding proteins (PBPs), reducing transport of beta-lactams into the periplasmic space via changes in porins, and using the mechanisms for exclusion of beta-lactams by way of efflux pumps. Resistance may result from intrinsic properties of organisms, through gene mutations, and through plasmid- and transposon-specified genes.

## Interactions and regulation (reference wiring, genes placed by orthology)
- Key: -> activation, -| inhibition, => induced expression, =| repressed expression, --- binding, -+- dissociation, ..> indirect effect, -/- lost interaction, ... state change.
- BPSS0562 [ompU] -> beta-Lactam antibiotics
- beta-Lactam antibiotics -| mrcA group (mrcA, BPSS2304 [mrcA], BPSS0238 [mrcA], BPSL2104 [mrcA]); mrdA; ftsI/BPSS1219 [ftsI]; the complex of bpeB/amrB + bpeA/amrA + oprB group (oprB, BPSS1287 [tolC], BPSL3094 [tolC], BPSL1802 [oprM], BPSS1120 [oprM])
- beta-Lactam antibiotics -> BPSL0195 [ampG]; oppA group (oppA, oppB, oppC, oppD, oppF) (indirect effect)
- oppA group -> BPSL2015 [nagZ]/BPSL2424 [nagZ] (indirect effect)
- BPSL0195 [ampG] -> BPSL2015 [nagZ]/BPSL2424 [nagZ] (indirect effect)
- amrR =| amrA; amrB
- oxa -| beta-Lactam antibiotics
- penA -| beta-Lactam antibiotics

## Genes
- BPSS0562: putative porin protein [K08720]
- BPSL0195: putative membrane protein [K08218]
- BPSL2015: putative membrane attached glycosyl hydrolase [K01207; EC 3.2.1.52]
- BPSL2424: putative beta-hexosaminidase [K01207; EC 3.2.1.52]
- oppA (BPSS2141): putative periplasmic oligopeptide-binding protein precursor [K15580]
- oppB (BPSS2140): putative oligopeptide transport system permease protein [K15581]
- oppC (BPSS2139): putative oligopeptide transport system permease protein [K15582]
- oppD (BPSS2138): putative oligopeptide transport ATP-binding ABC transport protein [K15583]
- oppF (BPSS2137): putative oligopeptide transport ATP-binding ABC transport protein [K10823]
- penA (BPSS0946): beta-lactamase precursor [K17836; EC 3.5.2.6]
- amrR (BPSL1805): TetR family regulatory protein [K18129]
- amrA (BPSL1804): multidrug efflux system putative membrane fusion protein [K18094]
- amrB (BPSL1803): multidrug efflux system transporter protein AmrB [K18095]
- bpeA (BPSL0814): putative RND family acriflavine resistance protein A precursor [K03585]
- bpeB (BPSL0815): putative RND family acriflavine resistance protein [K18138]
- BPSL1802: multidrug efflux system putative membrane lipoprotein [K18139]
- oprB (BPSL0816): outer membrane efflux protein [K18139]
- BPSS1120: putative outer membrane efflux protein [K18139]
- BPSS1287: putative outer membrane efflux protein [K12340]
- BPSL3094: putative outer membrane bacteriocin efflux protein [K12340]
- BPSS2304: penicillin-binding protein [K05366; EC 2.4.99.28, 3.4.16.4]
- mrcA (BPSL3174): penicillin-binding protein 1A [K05366; EC 2.4.99.28, 3.4.16.4]
- BPSS0238: putative penicillin-binding protein [K05366; EC 2.4.99.28, 3.4.16.4]
- BPSL2104: putative penicillin-binding protein [K05366; EC 2.4.99.28, 3.4.16.4]
- mrdA (BPSL0183): penicillin-binding protein [K05515; EC 3.4.16.4]
- ftsI (BPSL3031): peptidoglycan synthetase FtsI [K03587; EC 3.4.16.4]
- BPSS1219: putative penicillin-binding protein [K03587; EC 3.4.16.4]
- ftsI (BPSS1240): putative penicillin-binding protein [K03587; EC 3.4.16.4]
- oxa (BPSS1997): beta-lactamase precursor [K19209; EC 3.5.2.6]
